AGORA2 Escherichia coli 1357: Vitamin B2 metabolism
Organism: Escherichia coli 1357
14 reactions and 13 genes.

- D-ribulose 5-phosphate(2-) -> 3,4-dihydroxy-2-butanone 4-phosphate + Formate + H+ in the cytosol. 3,4-Dihydroxy-2-butanone-4-phosphate synthase (EC 4.1.99.12), encoded by 670905.3.3326_6.peg.
- 4-(1-D-Ribitylamino)-5-aminouracil + 3,4-dihydroxy-2-butanone 4-phosphate -> 6,7-Dimethyl-8-(1-D-ribityl)lumazine + 2 H2O + phosphate in the cytosol. riboflavin synthase (EC 2.5.1.9), encoded by 670905.3.1840_8.peg.
- 2 6,7-Dimethyl-8-(1-D-ribityl)lumazine -> 4-(1-D-Ribitylamino)-5-aminouracil + Riboflavin in the cytosol. riboflavin synthase (EC 2.5.1.9), encoded by 670905.3.505_10.peg.
- ATP + Riboflavin -> ADP + FMN + H+ in the cytosol. Riboflavin Kinase (EC 2.7.1.26), encoded by 670905.3.4714_19_17.peg.
- ATP + FMN + H+ -> FAD + Diphosphate in the cytosol. FMN Adenylyltransferase (EC 2.7.7.2), encoded by 670905.3.4714_19_17.peg.
- FMN + H+ + NADH -> Reduced FMN + NAD+ in the cytosol. FMN reductase (EC 1.5.1.29), encoded by ECOK1357_RS17925.
- 2,5-Diamino-6-(ribosylamino)-4-(3H)-pyrimidinone 5-phosphate + H2O + H+ -> 5-Amino-6-(5-phosphoribosylamino)uracil + Ammonium in the cytosol. diaminohydroxyphosphoribosylaminopryrimidine deaminase (25drapp) (EC 3.5.4.26), encoded by 670905.3.1841_2_5.peg.
- 5-Amino-6-(5-phosphoribosylamino)uracil + H+ + NADPH -> 5-Amino-6-(5-phosphoribitylamino)uracil + NADP+ in the cytosol. 5-amino-6-(5-phosphoribosylamino)uracil reductase (EC 1.1.1.193), encoded by 670905.3.1841_2_5.peg.
- 5-Amino-6-(5-phosphoribitylamino)uracil + H2O -> 4-(1-D-Ribitylamino)-5-aminouracil + phosphate in the cytosol. pyrimidine phosphatase (EC 3.1.3.-), no gene assigned.
- 4 Fe2+ + 4 H+ + O2 -> 4 Fe3+ + 2 H2O in the cytosol. Ferroxidase (EC 1.16.3.1), encoded by ECOK1357_RS17090.
- GTP + 3 H2O -> 2,5-Diamino-6-hydroxy-4-(5-phosphoribosylamino)-pyrimidine + Formate + 2 H+ + Diphosphate in the cytosol. GTP cyclohydrolase II (EC 3.5.4.25), encoded by 670905.3.912.peg.
- 2,5-Diamino-6-hydroxy-4-(5-phosphoribosylamino)-pyrimidine + H2O + H+ -> 5-Amino-6-(5-phosphoribosylamino)uracil + Ammonium in the cytosol. diaminohydroxyphosphoribosylaminopyrimidine deaminase (EC 3.5.4.26), encoded by ECOK1357_RS15260 and ECOK1357_RS15260.
- ATP + GTP -> AMP + Guanosine 3-diphosphate 5-triphosphate + H+ in the cytosol. GTP diphosphokinase (EC 2.7.6.5), encoded by ECOK1357_RS09995 or ECOK1357_RS05740.
- H2O + NMN -> phosphate + N-Ribosylnicotinamide in the cytosol. 5-Nucleotidase (dTMP) (EC 3.1.3.35, 3.1.3.5, 3.1.3.89), encoded by ECOK1357_RS00200 or ECOK1357_RS03770.